Path2Models BMID000000140641: Galactose metabolism
Organism: Acinetobacter baumannii MDR-ZJ06
3 reactions and 4 genes.
The model assigns no subsystems; reactions are grouped by the KEGG pathway of their KEGG reaction, so a group may be only a fragment of its pathway. Arrows are two-way because the pipeline did not curate directions.

- alpha-D-glucose 6-phosphate(2-) <-> alpha-D-glucose 1-phosphate(2-) in the intracellular. alpha-D-Glucose 1-phosphate 1,6-phosphomutase (EC 5.4.2.10, 5.4.2.2, 5.4.2.5, 5.4.2.6, 5.4.2.8), encoded by ABZJ_00878.
- H(+) + diphosphate(3-) + UDP-D-glucose(2-) <-> H(+) + UTP (3-) + alpha-D-glucose 1-phosphate(2-) in the intracellular. UTP:alpha-D-glucose-1-phosphate uridylyltransferase (EC 2.7.7.9), encoded by ABZJ_00093.
- UDP-D-glucose(2-) <-> UDP-alpha-D-galactose in the intracellular. UDP-glucose 4-epimerase (EC 5.1.3.2), encoded by ABZJ_00096 or ABZJ_02295.